Cardiolipin Biosynthesis CL(14:0/14:0/14:1(9Z)/24:0) (PW008117)

Organism: Saccharomyces cerevisiae S288C
Source: YMDB

Reactions of these enzymes among the pathway's metabolites:
1. PA(14:0/14:0) + hydron + Cytidine triphosphate => Pyrophosphate + CDP-DG(14:0/14:0); enzyme: Phosphatidate cytidylyltransferase (CDS1), Phosphatidate cytidylyltransferase, mitochondrial (TAM41)
2. CDP-DG(14:0/14:0) + Glycerol 3-phosphate => PGP(14:0/14:0) + hydron + Cytidine monophosphate; enzyme: CDP-diacylglycerol--glycerol-3-phosphate 3-phosphatidyltransferase (PGS1)
3. PGP(14:0/14:0) + water => phosphate + PG(14:0/14:0); enzyme: Phosphatidylglycerophosphatase GEP4, mitochondrial (GEP4)
4. PG(14:0/14:0) + CDP-DG(14:1(9Z)/24:0) => Cytidine monophosphate + Hydrogen Ion + CL(14:0/14:0/14:1(9Z)/24:0); enzyme: Cardiolipin synthase (CRD1)
5. CL(14:0/14:0/14:1(9Z)/24:0) => 1-MLCL(0:0/14:0/14:0/14:1(9Z)); enzyme: Cld1p (N1P9W4)
6. 2-MLCL(14:0/14:0/14:1(9Z)/0:0) => CL(14:0/14:0/14:1(9Z)/24:0); enzyme: Taz1p (N1NWI7)

Proteins:
Probable 1-acyl-sn-glycerol-3-phosphate acyltransferase (SLC1, YDL052C, P33333); Glycerol-3-phosphate O-acyltransferase 1 (GPT1, YBL011W, P32784); Glycerol-3-phosphate O-acyltransferase 2 (GPT2, YKR067W, P36148); Lysophospholipid acyltransferase (ALE1, YOR175C, Q08548); CDP-diacylglycerol--glycerol-3-phosphate 3-phosphatidyltransferase (PGS1, YCL004W, P25578); Phosphatidate cytidylyltransferase (CDS1, YBR029C, P38221); Cardiolipin synthase (CRD1, YDL142C, Q07560); Lipase 5 (TGL5, YOR081C, Q12043); Lipase 4 (TGL4, YKR089C, P36165); Phosphatidylglycerophosphatase GEP4, mitochondrial (GEP4, YHR100C, P38812); Taz1p (N1NWI7); Cld1p (N1P9W4); Mitochondrial distribution and morphology protein 35 (MDM35, YKL053C-A, O60200); Mitochondrial distribution and morphology protein 10 (MDM10, YAL010C, P18409); Maintenance of mitochondrial morphology protein 1 (MMM1, YLL006W, P41800); Mitochondrial distribution and morphology protein 34 (MDM34, YGL219C, P53083); Phosphatidate cytidylyltransferase, mitochondrial (TAM41, YGR046W, P53230); Protein UPS1, mitochondrial (UPS1, YLR193C, Q05776); Lysophosphatidic acid:oleoyl-CoA acyltransferase 1 (LOA1, YPR139C, Q06508); Mitochondrial distribution and morphology protein 12 (MDM12, YOL009C, Q92328)

Metabolites:
Coenzyme A; Glycerol 3-phosphate; Pyrophosphate; LPA(16:0/0:0); Cytidine triphosphate; Palmityl-CoA; Dihydroxyacetone phosphate; Cytidine monophosphate; NADPH; NADP; hexadec-2-enoyl-CoA; palmitoyl-CoA; hydron; water; phosphate; PA(16:0/16:1(9Z)); CL(14:0/14:0/14:1(9Z)/24:0); 1-MLCL(0:0/14:0/14:0/14:1(9Z)); 2-MLCL(14:0/14:0/14:1(9Z)/0:0); CDP-DG(14:0/14:0); CDP-DG(14:1(9Z)/24:0); PA(14:0/14:0); PG(14:0/14:0); Glycerone phosphate; PGP(14:0/14:0)